agita_genomic (mishakula-group/Dechloromonas_agitata_GSM): seleno-amino acid detoxification and volatilization III
Organism: an organism or community that the file does not name
4 reactions and 3 genes.

reaction | equation | compartment | EC | gene rule | PMID
METGL: L-methionine methanethiol-lyase (deaminating;2-oxobutanoate-forming) | H2O-c0 + L-Methionine-c0 → NH3-c0 + MTTL-c0 + 2-Oxobutyrate-c0 | cytosol | 4.4.1.11 | NZ_KI912532_1_3148536_3149792 or NZ_KI912532_1_89993_88911 | -
rxn03263_c0: Selenomethionine methanethiol-lyase (deaminating) | H2O-c0 + Selenomethionine-c0 ⇌ NH3-c0 + 2-Oxobutyrate-c0 + Methaneselenol | cytosol | 4.4.1.11 | NZ_KI912532_1_3148536_3149792 or NZ_KI912532_1_89936_88902 | -
rxn14359_c0: L-methionine methanethiol-lyase | L-Methionine-c0 ⇌ MTTL-c0 + 2-Aminobut-2-enoate | cytosol | 4.4.1.11 | NZ_KI912532_1_3148536_3149792 or NZ_KI912532_1_89993_88911 | -
rxn14167_c0: 2-Aminobut-2-enoate aminohydrolase (spontaneous) | H2O-c0 + 2-Aminobut-2-enoate → NH3-c0 + 2-Oxobutyrate-c0 | cytosol | 4.4.1.2 | NZ_KI912532_1_3148536_3149792 or NZ_KI912532_1_89936_88902 | -

Genes: NZ_KI912532_1_3148536_3149792, NZ_KI912532_1_89993_88911, NZ_KI912532_1_89936_88902